# Phosphotransferase system (PTS) - Pseudomonas putida GB-1
KEGG pathway ppg02060
Organism: Pseudomonas putida GB-1 (Prokaryotes > Bacteria > other Gammaproteobacteria > Pseudomonas)
Derived from the reference map by orthology, which does not show that the pathway is active here.
Class: Environmental Information Processing > Membrane transport

The phosphoenolpyruvate (PEP)-dependent phosphotransferase system (PTS) is a major mechanism used by bacteria for uptake of carbohydrates, particularly hexoses, hexitols, and disaccharides, where the source of energy is from PEP. The PTS consists of two general components, enzyme I (EI) and histidine phosphocarrier protein (HPr), and of membrane-bound sugar specific permeases (enzymes II). Each enzyme II (EII) complex consists of one or two hydrophobic integral membrane domains (domains C and D) and two hydrophilic domains (domains A and B). EII complexes may exist as distinct proteins or as a single multidomain protein. The PTS catalyzes the uptake of carbohydrates and their conversion into their respective phosphoesters during transport. There are four successive phosphoryl transfers in the PTS. Initial autophosphorylation of EI, using PEP as a substrate, is followed by transfer of the phosphoryl group from EI to HPr. EIIA catalyzes the self-phosphoryl transfer from HPr after which the phosphoryl group is transferred to histidine or cysteine residues of EIIB. The sugar is transported through the membrane-bound EIIC and is phosphorylated by the appropriate sugar-specific EIIB.

## Interactions and regulation (reference wiring, genes placed by orthology)
- Key: -> activation, -| inhibition, => induced expression, =| repressed expression, --- binding, -+- dissociation, ..> indirect effect, -/- lost interaction, ... state change.
- PputGB1_0827 [fruB] -> PputGB1_0829 [fruA] (phosphorylation)
- PputGB1_0828 [fruK] is linked to beta-D-Fructose 1,6-bisphosphate (relation type not given)
- PputGB1_5198 [ptsP] -> PputGB1_0955 [ptsO] (phosphorylation)
- PputGB1_0955 [ptsO] -> PputGB1_0957 [ptsN] (phosphorylation)
- Nitrogen is linked to PputGB1_0957 [ptsN] (relation type not given)

## Genes
- PputGB1_0827: phosphoenolpyruvate-protein phosphotransferase [K23993; EC 2.7.3.9, 2.7.1.202]
- PputGB1_0829: PTS system, fructose subfamily, IIC subunit [K02770; EC 2.7.1.202]
- PputGB1_0828: 1-phosphofructokinase [K00882; EC 2.7.1.56]
- PputGB1_5198: PTSINtr with GAF domain, PtsP [K08484; EC 2.7.3.9]
- PputGB1_0955: Phosphotransferase system, phosphocarrier protein HPr [K08485]
- PputGB1_0957: PTS IIA-like nitrogen-regulatory protein PtsN [K02806; EC 2.7.1.-]
